Cardiolipin Biosynthesis CL(15:0/i-17:0/20:0/i-24:0) (SMP0663726)

Organism: Rattus norvegicus
Category: Metabolite Pathway / Metabolic
Propagated by homology from SMP0223212

Summary:
Cardiolipin (CL) is an important component of the inner mitochondrial membrane where it constitutes about 20% of the total lipid composition. It is essential for the optimal function of numerous enzymes that are involved in mitochondrial energy metabolism (Wikipedia). Cardiolipin biosynthesis occurs mainly in the mitochondria, but there also exists an alternative synthesis route for CDP-diacylglycerol that takes place in the endoplasmic reticulum. This second route may supplement this pathway. All membrane-localized enzymes are coloured dark green in the image. First, dihydroxyacetone phosphate (or glycerone phosphate) from glycolysis is used by the cytosolic enzyme glycerol-3-phosphate dehydrogenase [NAD(+)] to synthesize sn-glycerol 3-phosphate. Second, the mitochondrial outer membrane enzyme glycerol-3-phosphate acyltransferase esterifies an acyl-group to the sn-1 position of sn-glycerol 3-phosphate to form 1-acyl-sn-glycerol 3-phosphate (lysophosphatidic acid or LPA). Third, the enzyme 1-acyl-sn-glycerol-3-phosphate acyltransferase converts LPA into phosphatidic acid (PA or 1,2-diacyl-sn-glycerol 3-phosphate) by esterifying an acyl-group to the sn-2 position of the glycerol backbone. PA is then transferred to the inner mitochondrial membrane to continue cardiolipin synthesis. Fourth, magnesium-dependent phosphatidate cytidylyltransferase catalyzes the conversion of PA into CDP-diacylglycerol. Fifth, CDP-diacylglycerol--glycerol-3-phosphate 3-phosphatidyltransferase synthesizes phosphatidylglycerophosphate (PGP). Sixth, phosphatidylglycerophosphatase and protein-tyrosine phosphatase dephosphorylates PGP to form phosphatidylglycerol (PG). Last, cardiolipin synthase catalyzes the synthesis of cardiolipin by transferring a phosphatidyl group from a second CDP-diacylglycerol to PG. It requires a divalent metal cation cofactor.

References:
PMID 15057822, PMID 22673903, PMID 15489334, PMID 15632090